One subsystem of 243273.25 (emmamglass/PATHGENN), a genome-scale metabolic model of Mycoplasmoides genitalium G37: 7 reactions and 5 genes.
The model file names no subsystems; reactions are grouped by the subsystem or pathway that their identifiers have in BiGG, VMH, KEGG or MetaCyc, so a group may be only a fragment of its pathway.
Gene identifiers with a prefix, such as mge:MG_058, appear to be sequence matches in KEGG and can belong to other species.

1. 5-phosphoribose pyrophosphorylase, EC 2.7.6.1
   ribose-5-phosphate + ATP <=> AMP + H+ + PRPP  (cytosol)
   Genes: mge:MG_058

2. 5-phosphoribose isomerase, EC 5.3.1.6
   ribose-5-phosphate <=> D-Ribulose5-phosphate  (cytosol)
   Genes: mge:MG_396

3. Erythrose-4-Phosphate Epimerase, EC 5.1.3.1
   D-Ribulose5-phosphate <=> D-Xylulose5-phosphate  (cytosol)
   Genes: mge:MG_112

4. Transketolase, EC 2.2.1.1
   D-Xylulose5-phosphate + alpha-D-Ribose 5-phosphate <=> Glyceraldehyde3-phosphate + Sedoheptulose7-phosphate  (cytosol)
   Genes: mge:MG_066

5. D-Fructose 6-phosphate:D-glyceraldehyde-3-phosphate glycolaldehyde transferase, EC 2.2.1.1
   D-Xylulose5-phosphate + D-Erythrose4-phosphate <=> 6-O-phosphonato-beta-D-fructofuranose + Glyceraldehyde3-phosphate  (cytosol)
   Genes: mge:MG_066

6. 2-Deoxy-D-Ribose-5-Phosphate Acetaldehyde-Lyase (D-Glyceraldehyde-3-Phosphate-Forming), EC 4.1.2.4
   deoxyribose-5-phosphate <=> Acetaldehyde + Glyceraldehyde3-phosphate  (cytosol)
   Genes: mge:MG_050

7. Sedoheptulose-7-Phosphate:D-Glyceraldehyde-3-Phosphate Glyceronetransferase, EC 2.2.1.2
   Glyceraldehyde3-phosphate + Sedoheptulose7-phosphate <=> D-fructose-6-phosphate + D-Erythrose4-phosphate  (cytosol)

Subsystem: Pentose phosphate pathway